Sulfur cycle - Streptococcus equi subsp. equi 4047
KEGG pathway seu01320
Organism: Streptococcus equi subsp. equi 4047 (Prokaryotes > Bacteria > Bacilli > Streptococcus)
The steps and any description are KEGG's general ones. This genome's genes are matched to them by orthology.
Class: Pathway map

Reactions:
  Hydrogen sulfide => L-Cysteine. O-Acetyl-L-serine + Hydrogen sulfide <=> L-Cysteine + Acetate (R00897, EC 2.5.1.47). Catalysed by cysteine synthase: SEQ_1768.

Modules complete in this genome:
  Cysteine biosynthesis, serine => cysteine (M00021)
